alpha-Linolenic acid metabolism in an organism or community that the file does not name
Subsystem of draftMeliloti (diCenzo-GC/Tn-Core), a genome-scale metabolic model of an organism or community that the file does not name. It holds 3 reactions and 3 genes.
The model file names no subsystems; reactions are grouped by the subsystem or pathway that their identifiers have in BiGG, VMH, KEGG or MetaCyc, so a group may be only a fragment of its pathway.

1. rxn07680, EC 1.1.1.211, 1.1.1.35
   NAD + 3-Hydroxy-OPC8-CoA ⇌ H+ + NADH + 3-Oxo-OPC8-CoA  (cytosol)
   Genes: smc02227 or sma1452 or smc01638
   Note: PROTEIN_ASSOCIATION:(smc02227 or sma1452 or smc01638)

2. rxn07688, EC 1.1.1.211, 1.1.1.35
   NAD + 3-Hydroxy-OPC4-CoA ⇌ H+ + NADH + 3-Oxo-OPC4-CoA  (cytosol)
   Genes: smc01638 or smc02227 or sma1452
   Note: PROTEIN_ASSOCIATION:(smc01638 or smc02227 or sma1452)

3. rxn07684, EC 1.1.1.211, 1.1.1.35
   NAD + 3-Hydroxy-OPC6-CoA ⇌ H+ + NADH + 3-Oxo-OPC6-CoA  (cytosol)
   Genes: sma1452 or smc02227 or smc01638
   Note: PROTEIN_ASSOCIATION:(sma1452 or smc02227 or smc01638)